Biotin metabolism in Clostridium jeddahense JCD
Subsystem of AGORA2 Clostridium jeddahense JCD, a genome-scale metabolic model of Clostridium jeddahense JCD, version 2.01. It holds 3 reactions and 3 genes.

reaction | equation | compartment | EC | gene rule | PMID
BACCLi: biotin-[acetyl-CoA-carboxylase] ligase, irreversible | Biotinyl-5-AMP + Diphosphate => ATP + Biotin + H+ | cytosol | 6.2.1.11, 6.3.4.9, 6.3.4.10, 6.3.4.11, 6.3.4.15 | TY09_RS12220 | -
BTNCLi: biotin-carboxyl-carrier-protein:carbon-dioxide ligase (ADP-forming) | Holocarboxylase (biotin covalent bound to Lys residue of apoC) + ATP + Bicarbonate => ADP + Carboxybiotin-carboxyl-carrier protein + H+ + phosphate | cytosol | - | TY09_RS01260 and TY09_RS12220 and TY09_RS12220 and unknown gene | -
BTS4: Biotin synthase | S-Adenosyl-L-methionine + Dethiobiotin + Sulfur => Biotin + 5-Deoxyadenosine + H+ + L-methionine | cytosol | 2.8.1.6 | TY09_RS06500 | -